# Microbial metabolism in diverse environments - Christiangramia sp. OXR-203
KEGG pathway chrn01120
Organism: Christiangramia sp. OXR-203 (Prokaryotes > Bacteria > Bacteroidota > Christiangramia)
Genes are placed on KEGG's reference pathway by orthology. The organism may not use every step.
Only part of this genome's gene assignments is listed here.
Class: Pathway map

Reactions:
* Acetyl-CoA <=> Malonyl-CoA. ATP + Acetyl-CoA + HCO3- <=> ADP + Orthophosphate + Malonyl-CoA (R00742, EC 6.4.1.2). Catalysed by acetyl-CoA carboxylase, biotin carboxylase subunit: accC (T8I65_00245); acetyl-CoA carboxylase carboxyl transferase subunit beta: accD (T8I65_12745).
* (R)-Methylmalonyl-CoA <=> Succinyl-CoA (R00833, EC 5.4.99.2). Catalysed by methylmalonyl-CoA mutase: scpA (T8I65_11125).
* Fumarate <=> (S)-Malate. (S)-Malate <=> Fumarate + H2O (R01082, EC 4.2.1.2). Catalysed by fumarate hydratase, class II: fumC (T8I65_07135).
* Succinate <=> Succinyl-CoA. ATP + Succinate + CoA <=> ADP + Orthophosphate + Succinyl-CoA (R00405, EC 6.2.1.5). Catalysed by succinyl-CoA synthetase alpha subunit: sucD (T8I65_07335); succinyl-CoA synthetase beta subunit: sucC (T8I65_11400).
* D-Glyceraldehyde 3-phosphate + Glycerone phosphate <=> D-Fructose 1,6-bisphosphate. D-Fructose 1,6-bisphosphate <=> Glycerone phosphate + D-Glyceraldehyde 3-phosphate (R01068, EC 4.1.2.13). Catalysed by fructose-bisphosphate aldolase, class II: fbaA (T8I65_12740).
* D-Erythrose 4-phosphate + Glycerone phosphate <=> Sedoheptulose 1,7-bisphosphate. Sedoheptulose 1,7-bisphosphate <=> Glycerone phosphate + D-Erythrose 4-phosphate (R01829, EC 4.1.2.13). Catalysed by fructose-bisphosphate aldolase, class II: fbaA.
* D-Erythrose 4-phosphate + D-Fructose 6-phosphate <=> Sedoheptulose 7-phosphate + D-Glyceraldehyde 3-phosphate. Sedoheptulose 7-phosphate + D-Glyceraldehyde 3-phosphate <=> D-Erythrose 4-phosphate + D-Fructose 6-phosphate (R08575, EC 2.2.1.2). Catalysed by transaldolase: fsa (T8I65_04725).
* Acetate <=> Acetyl-CoA. ATP + Acetate + CoA <=> AMP + Diphosphate + Acetyl-CoA (R00235, EC 6.2.1.1). Catalysed by acetyl-CoA synthetase: acs (T8I65_06620).
* L-Aspartate <=> 4-Phospho-L-aspartate. ATP + L-Aspartate <=> ADP + 4-Phospho-L-aspartate (R00480, EC 2.7.2.4). Catalysed by bifunctional aspartokinase / homoserine dehydrogenase 1: thrA (T8I65_05930).
* Sulfate <=> Adenylyl sulfate. ATP + Sulfate <=> Diphosphate + Adenylyl sulfate (R00529, EC 2.7.7.4). Catalysed by sulfate adenylyltransferase subunit 2: cysD (T8I65_13035).
* Pyruvate <=> Phosphoenolpyruvate. ATP + Pyruvate <=> ADP + Phosphoenolpyruvate (R00200, EC 2.7.1.40). Catalysed by pyruvate kinase: pyk (T8I65_00050).
* Pyruvate <=> Acetyl-CoA. Pyruvate + CoA + NAD+ <=> Acetyl-CoA + CO2 + NADH + H+ (R00209, EC 1.2.1.104). Catalysed by dihydrolipoyl dehydrogenase: lpdA (T8I65_05110), lpdA (T8I65_06855).
* 2-Oxoglutarate <=> Succinyl-CoA. 2-Oxoglutarate + CoA + NAD+ <=> Succinyl-CoA + CO2 + NADH + H+ (R08549, EC 1.2.1.105). Catalysed by dihydrolipoyl dehydrogenase: lpdA.
* L-Glutamate <=> L-Glutamyl-tRNA(Glu). tRNA(Glu) + L-Glutamate + ATP <=> L-Glutamyl-tRNA(Glu) + Diphosphate + AMP (R05578, EC 6.1.1.17). Catalysed by glutamyl-tRNA synthetase: gltX (T8I65_00645).
* L-Glutamyl-tRNA(Glu) <=> (S)-4-Amino-5-oxopentanoate. L-Glutamyl-tRNA(Glu) + NADPH + H+ <=> (S)-4-Amino-5-oxopentanoate + tRNA(Glu) + NADP+ (R04109, EC 1.2.1.70). Catalysed by glutamyl-tRNA reductase: hemA (T8I65_01005).
* D-Fructose 1-phosphate <=> Glycerone phosphate. D-Fructose 1-phosphate <=> Glycerone phosphate + D-Glyceraldehyde (R02568, EC 4.1.2.13). Catalysed by fructose-bisphosphate aldolase, class II: fbaA.
* L-Homoserine <=> L-Aspartate 4-semialdehyde. L-Homoserine + NAD+ <=> L-Aspartate 4-semialdehyde + NADH + H+ (R01773, EC 1.1.1.3). Catalysed by bifunctional aspartokinase / homoserine dehydrogenase 1: thrA.
* L-Homoserine <=> L-Aspartate 4-semialdehyde. L-Homoserine + NADP+ <=> L-Aspartate 4-semialdehyde + NADPH + H+ (R01775, EC 1.1.1.3). Catalysed by bifunctional aspartokinase / homoserine dehydrogenase 1: thrA.
* 2,3,4,5-Tetrahydrodipicolinate <=> (2S,4S)-4-Hydroxy-2,3,4,5-tetrahydrodipicolinate. 2,3,4,5-Tetrahydrodipicolinate + NAD+ + H2O <=> (2S,4S)-4-Hydroxy-2,3,4,5-tetrahydrodipicolinate + NADH + H+ (R04198, EC 1.17.1.8). Catalysed by 4-hydroxy-tetrahydrodipicolinate reductase: dapB (T8I65_11155).
* 2,3,4,5-Tetrahydrodipicolinate <=> (2S,4S)-4-Hydroxy-2,3,4,5-tetrahydrodipicolinate. 2,3,4,5-Tetrahydrodipicolinate + NADP+ + H2O <=> (2S,4S)-4-Hydroxy-2,3,4,5-tetrahydrodipicolinate + NADPH + H+ (R04199, EC 1.17.1.8). Catalysed by 4-hydroxy-tetrahydrodipicolinate reductase: dapB.
